One subsystem of AGORA2 Enterococcus faecalis B56765, a genome-scale metabolic model of Enterococcus faecalis B56765, version 2.01: 11 reactions and 13 genes.

1. adenylsuccinate lyase, EC 4.3.2.2
   N6-(1,2-Dicarboxyethyl)-AMP <=> AMP + Fumarate  (cytosol)
   Genes: Q97_RS07165
   Rhea 16856; KEGG R01083; MetaNetX MNXR95493

2. adenylosuccinate lyase, EC 4.3.2.2
   (S)-2-[5-Amino-1-(5-phospho-D-ribosyl)imidazole-4-carboxamido]succinate <=> 5-Amino-1-(5-Phospho-D-ribosyl)imidazole-4-carboxamide + Fumarate  (cytosol)
   Genes: Q97_RS07165
   MetaNetX MNXR95494

3. Phosphoribosylaminoimidazolecarboxamide Formyltransferase, EC 2.1.2.3
   10-Formyltetrahydrofolate + 5-Amino-1-(5-Phospho-D-ribosyl)imidazole-4-carboxamide <=> 5-Formamido-1-(5-phospho-D-ribosyl)imidazole-4-carboxamide + 5,6,7,8-Tetrahydrofolate  (cytosol)
   Genes: 1151188.3.990_12.peg
   Rhea 22195; KEGG R04560; MetaNetX MNXR95639

4. IMP Cyclohydrolase, EC 2.1.2.3, 3.5.4.10
   Water + IMP <=> 5-Formamido-1-(5-phospho-D-ribosyl)imidazole-4-carboxamide  (cytosol)
   Genes: 1151188.3.990_12.peg
   Rhea 18448; KEGG R01127; MetaNetX MNXR100783

5. Glutamine Phosphoribosyldiphosphate Amidotransferase, EC 2.4.2.14
   L-glutamine + Water + 5-Phospho-alpha-D-ribose 1-diphosphate => L-glutamate + Diphosphate + 5-Phospho-beta-D-ribosylamine  (cytosol)
   Genes: 1151188.3.987.peg
   Rhea 14908; KEGG R01072; MetaNetX MNXR100287

6. phosphoribosylglycinamide synthetase, EC 6.3.4.13
   ATP + Glycine + 5-Phospho-beta-D-ribosylamine => ADP + N1-(5-Phospho-D-ribosyl)glycinamide + proton + hydrogenphosphate  (cytosol)
   Genes: 1151188.3.991.peg
   MetaNetX MNXR69784

7. phosphoribosylglycinamide formyltransferase, irreversible, EC 2.1.2.2
   10-Formyltetrahydrofolate + N1-(5-Phospho-D-ribosyl)glycinamide => N2-Formyl-N1-(5-phospho-D-ribosyl)glycinamide + proton + 5,6,7,8-Tetrahydrofolate  (cytosol)
   Genes: 1151188.3.989_3.peg
   MetaNetX MNXR2551

8. Phosphoribosylformylglycinamidine Synthase, EC 6.3.5.3
   ATP + N2-Formyl-N1-(5-phospho-D-ribosyl)glycinamide + L-glutamine + Water => ADP + 2-(Formamido)-N1-(5-phospho-D-ribosyl)acetamidine + L-glutamate + proton + hydrogenphosphate  (cytosol)
   Genes: 1151188.3.983_7.peg or 1151188.3.984_6.peg or 1151188.3.985_5.peg
   MetaNetX MNXR103165

9. phosphoribosylaminoimidazole synthase, EC 6.3.3.1
   ATP + 2-(Formamido)-N1-(5-phospho-D-ribosyl)acetamidine => ADP + 5-amino-1-(5-phospho-D-ribosyl)imidazole + 2 proton + hydrogenphosphate  (cytosol)
   Genes: 1151188.3.988_8.peg
   MetaNetX MNXR103157

10. Phosphoribosylaminoimidazole carboxylase, EC 4.1.1.21
   5-amino-1-(5-phospho-D-ribosyl)imidazole + ATP + Bicarbonate => 5-amino-1-(5-phospho-D-ribosyl)imidazole-4-carboxylate + ADP + proton + hydrogenphosphate  (cytosol)
   Genes: 1151188.3.566_15.peg or 1151188.3.980_22.peg or 1151188.3.981_9.peg
   MetaNetX MNXR79878

11. phosphoribosylaminoimidazolesuccinocarboxamide synthase, EC 6.3.2.6
   5-amino-1-(5-phospho-D-ribosyl)imidazole-4-carboxylate + L-aspartate + ATP => (S)-2-[5-Amino-1-(5-phospho-D-ribosyl)imidazole-4-carboxamido]succinate + ADP + proton + hydrogenphosphate  (cytosol)
   Genes: 1151188.3.982_10.peg
   MetaNetX MNXR103158

Subsystem: Purine synthesis